De Novo Triacylglycerol Biosynthesis TG(14:0/22:4(7Z,10Z,13Z,16Z)/20:5(5Z,8Z,11Z,14Z,17Z)) (PW152963)

Organism: Bos taurus
Category: Metabolic
Propagated by homology from PW017606

Summary:
A triglyceride (TG, triacylglycerol, TAG, or triacylglyceride) is an ester derived from glycerol and three fatty acids. Triglycerides are the main constituents of body fat in humans and other animals, as well as vegetable fat. They are also present in the blood to enable the bidirectional transference of adipose fat and blood glucose from the liver, and are a major component of human skin oils. (Wikipedia) De novo biosynthesis of triglycerides is also known as the phosphatidic acid pathway, and it is mainly associated with the liver and adipose tissue. All membrane-localized enzymes are coloured dark green in the image. First, dihydroxyacetone phosphate (or glycerone phosphate) from glycolysis is used by the cytosolic enzyme glycerol-3-phosphate dehydrogenase [NAD(+)] to synthesize sn-glycerol 3-phosphate. Second, the mitochondrial outer membrane enzyme glycerol-3-phosphate acyltransferase esterifies an acyl-group to the sn-1 position of sn-glycerol 3-phosphate to form 1-acyl-sn-glycerol 3-phosphate (lysophosphatidic acid or LPA). The next three steps are localized to the endoplasmic reticulum membrane. The enzyme 1-acyl-sn-glycerol-3-phosphate acyltransferase converts LPA into phosphatidic acid (1,2-diacyl-sn-glycerol 3-phosphate) by esterifying an acyl-group to the sn-2 position of the glycerol backbone. Next, magnesium-dependent phosphatidate phosphatase catalyzes the conversion of phosphatidic acid into diacylglycerol. Last, the enzyme diacylglycerol O-acyltransferase synthesizes triacylglycerol from diacylglycerol and a fatty acyl-CoA.

Reactions among these elements:
1. Dihydroxyacetone phosphate + NADH => Glycerol 3-phosphate + NAD; catalysed by Glycerol-3-phosphate dehydrogenase [NAD(+)], cytoplasmic (GPD1)
2. Tetradecanoyl-CoA  + Glycerol 3-phosphate => Coenzyme A + LysoPA(14:0/0:0); catalysed by Glycerol-3-phosphate acyltransferase (GNPAT), glycerol-3-phosphate acyltransferase
3. LysoPA(14:0/0:0) + Adrenoyl-CoA => Coenzyme A + PA(14:0/22:4(7Z,10Z,13Z,16Z)); catalysed by 1-Acyl-sn-glycerol-3-phosphate acyltransferase (AGPAT1)
4. PA(14:0/22:4(7Z,10Z,13Z,16Z)) + Water => DG(14:0/22:4(7Z,10Z,13Z,16Z)/0:0) + Phosphate; catalysed by Phosphatidate phosphatase
5. DG(14:0/22:4(7Z,10Z,13Z,16Z)/0:0) + Eicosapentaenoyl-CoA => TG(14:0/22:4(7Z,10Z,13Z,16Z)/20:5(5Z,8Z,11Z,14Z,17Z)) + Coenzyme A; catalysed by Diacylglycerol O-acyltransferase

Proteins:
Glycerol-3-phosphate dehydrogenase [NAD(+)], cytoplasmic (GPD1, Q5EA88)

Metabolites:
Adrenoyl-CoA; Coenzyme A; DG(14:0/22:4(7Z,10Z,13Z,16Z)/0:0); Dihydroxyacetone phosphate; Eicosapentaenoyl-CoA; Glycerol 3-phosphate; Hydrogen Ion; LysoPA(14:0/0:0); NAD; NADH; PA(14:0/22:4(7Z,10Z,13Z,16Z)); Phosphate; Tetradecanoyl-CoA ; TG(14:0/22:4(7Z,10Z,13Z,16Z)/20:5(5Z,8Z,11Z,14Z,17Z)); Water